Inositol phosphate metabolism in an organism or community that the file does not name
Subsystem of SRR9206047.asm1 (Gibbons-Lab/2021_microbiome_course_data), a genome-scale metabolic model of an organism or community that the file does not name. It holds 3 reactions and 3 genes.
The model file names no subsystems; reactions are grouped by the subsystem or pathway that their identifiers have in BiGG, VMH, KEGG or MetaCyc, so a group may be only a fragment of its pathway.

reaction | equation | compartment | EC | gene rule | PMID
MI1PS: Myo Inositol 1 phosphate synthase | D-Glucose 6-phosphate → 1D-myo-Inositol 1-phosphate | cytosol | 5.5.1.4 | k141_28_42 or k141_50_15 | -
MI3PS: 1D-myo-inositol-3-phosphate lyase (isomerizing) | D-Glucose 6-phosphate ⇌ 1D-myo-Inositol 3-phosphate | cytosol | 5.5.1.4 | k141_50_15 | -
MI3PP: 1D-myo-Inositol 3-phosphate phosphohydrolase | H2O + 1D-myo-Inositol 3-phosphate → Myo-Inositol + Phosphate | cytosol | 3.1.3.25 | k141_151_42 | -

Genes: k141_28_42, k141_50_15, k141_151_42